One subsystem of iAK888 (pwendering/respiration_modelling), a genome-scale metabolic model of an organism or community that the file does not name: 10 reactions and 11 genes.

1. ferredoxin-nitrate reductase (no3), EC 1.7.7.2
   2 H+ + 2 reduced-ferredoxin + NO3- => H2O + 2 oxidized-ferredoxin + NO2-  (cytoplasm)
   Genes: SPLC1_S030420

2. ferredoxin-nitrite reductase (no2), EC 1.7.7.1
   8 H+ + 6 reduced-ferredoxin + NO2- => 2 H2O + 6 oxidized-ferredoxin + Ammonia  (cytoplasm)
   Genes: SPLC1_S550740 or SPLC1_S011370

3. NH4+NH3 equilibrium
   NH4+ <=> H+ + Ammonia  (cytoplasm)

4. formamidase, EC 3.5.1.49
   H2O + formamide => formate + Ammonia  (cytoplasm)
   Genes: SPLC1_S570050

5. cyanate lyase (cynt), EC 4.2.1.104
   H+ + HCO3- + cyanate => CO2 + carbamate  (cytoplasm)
   Genes: SPLC1_S012010

6. cyanate lyase (cbm)
   H+ + carbamate => CO2 + Ammonia  (cytoplasm)

7. urease
   H2O + Urea => CO2 + 2 Ammonia  (cytoplasm)
   Genes: SPLC1_S550370 and SPLC1_S550360 and SPLC1_S550350

8. NADP-specific glutamate dehydrogenase (nadph), EC 1.4.1.3
   H2O + NADP+ + L-glutamate <=> H+ + NADPH + alpha-ketoglutarate + Ammonia  (cytoplasm)
   Genes: SPLC1_S080460

9. ferredoxin-dependent glutamate synthase, EC 1.4.7.1
   2 H+ + alpha-ketoglutarate + 2 reduced-ferredoxin + L-glutamine => 2 oxidized-ferredoxin + 2 L-glutamate  (cytoplasm)
   Genes: SPLC1_S270380

10. glutamate-ammonia ligase, EC 6.3.1.2
   ATP + L-glutamate + Ammonia => ADP + H+ + phosphate + L-glutamine  (cytoplasm)
   Genes: SPLC1_S630120

Subsystem: Nitrogen Metabolism